GCF_001421965 (apachecolab/GEM-Generation-Pipeline): Glyoxylate and dicarboxylate metabolism
Organism: an organism or community that the file does not name
3 reactions and 5 genes.
The model file names no subsystems; reactions are grouped by the subsystem or pathway that their identifiers have in BiGG, VMH, KEGG or MetaCyc, so a group may be only a fragment of its pathway.

1. 2-dehydro-3-deoxy-phosphogluconate aldolase (DDPGA), EC 4.1.3.16, 4.1.3.42
   4 Hydroxy 2 oxoglutarate <=> Glyoxylate + Pyruvate  (cytosol)

2. Glycine oxidase (GLYO1), EC 1.4.3.19, 1.4.3.3
   Glycine + H2O + O2 => Glyoxylate + Hydrogen peroxide + Ammonium  (cytosol)
   Genes: WP_055996478.1

3. (3R)-3-Hydroxybutanoyl-CoA hydro-lyase (HBCHLR), EC 4.2.1.55
   (R)-3-Hydroxybutyryl-CoA <=> Crotonoyl-CoA + H2O  (cytosol)
   Genes: WP_055994664.1 or WP_055994666.1 or WP_055998298.1 or WP_200910778.1